One subsystem of SRR9220115.asm1 (Gibbons-Lab/2021_microbiome_course_data), a genome-scale metabolic model of an organism or community that the file does not name: 11 reactions and 9 genes.
The model file names no subsystems; reactions are grouped by the subsystem or pathway that their identifiers have in BiGG, VMH, KEGG or MetaCyc, so a group may be only a fragment of its pathway.

reaction | equation | compartment | EC | gene rule | PMID
Salicin 6-phosphate glucohydrolase | H2O + Salicin 6-phosphate <-> 2-(Hydroxymethyl)phenol + Beta D glucose 6 phosphate | cytosol | - | k141_90_24 | -
Acylphosphatase (2) | Acetyl phosphate + H2O -> Acetate + H+ + Phosphate | cytosol | - | k141_229_157 | -
Acetyl-CoA synthetase | Acetate + ATP + CoA -> Acetyl-CoA + AMP + Diphosphate | cytosol | - | k141_31_135 | -
Isocitrate:NADP+ oxidoreductase (decarboxylating) | Isocitrate + NADP+ <-> H+ + NADPH + Oxalosuccinate | cytosol | - | k141_229_5 | -
Oxalosuccinate carboxy-lyase (2-oxoglutarate-forming) | H+ + Oxalosuccinate -> 2-Oxoglutarate + CO2 | cytosol | - | k141_229_5 | -
Lactate-quinone oxidoreductase | L-Lactate + Menaquinone 7 -> Menaquinol 7 + Pyruvate | cytosol | - | k141_79_20 | -
Pyruvate:menaquinone oxidoreductase | H2O + Menaquinone 7 + Pyruvate -> Acetate + CO2 + Menaquinol 7 | cytosol | - | k141_191_5 | -
Malate dehydrogenase (menaquinone 7 as acceptor) | L-Malate + Menaquinone 7 -> Menaquinol 7 + Oxaloacetate | cytosol | - | k141_79_20 | -
Phosphofructokinase (s7p) | ATP + Sedoheptulose 7-phosphate -> ADP + Sedoheptulose 1,7-bisphosphate + H+ | cytosol | - | k141_101_18 | -
Glyceraldehyde-3-phosphate dehydrogenase | Glyceraldehyde 3-phosphate + NAD+ + Phosphate -> 3-Phospho-D-glyceroyl phosphate + NADH + H+ | cytosol | - | k141_114_10 | -
Glyceraldehyde-3-phosphate dehydrogenase (NADP) | 3-Phospho-D-glyceroyl phosphate + NADPH + H+ -> Glyceraldehyde 3-phosphate + NADP+ + Phosphate | cytosol | - | k141_219_5 | -

Genes: k141_90_24, k141_31_135, k141_229_157, k141_114_10, k141_219_5, k141_229_5, k141_79_20, k141_101_18, k141_191_5

Subsystem: Energy Production and Conversion